Fatty acid biosynthesis in Hallella bergensis
Subsystem of 242750.0 (lanl/friendlyNets), a genome-scale metabolic model of Hallella bergensis. It holds 36 reactions and 12 genes.
The model file names no subsystems; reactions are grouped by the subsystem or pathway that their identifiers have in BiGG, VMH, KEGG or MetaCyc, so a group may be only a fragment of its pathway.

1. (3R)-3-Hydroxybutanoyl-[acyl-carrier-protein] hydro-lyase, EC 2.3.1.85, 2.3.1.86, 4.2.1.58
   (R)-3-Hydroxyoctanoyl-[acyl-carrier protein] <-> (2E)-Octenoyl-[acp] + H2O  (cytosol)
   Genes: EFA44662.1

2. Octanoyl-[acyl-carrier protein]:malonyl-CoA C-acyltransferase(decarboxylating, oxoacyl- and enoyl-reducing), EC 1.3.1.9, 2.3.1.86
   NADH + H+ + (2E)-Octenoyl-[acp] -> NAD + Octanoyl-ACP  (cytosol)
   Genes: EFA45075.1

3. fatty-acyl-ACP hydrolase, EC 3.1.2.-, 3.1.2.14
   Octanoyl-ACP + H2O -> octanoate + H+ + ACP  (cytosol)
   Genes: EFA43797.1

4. [Acyl-carrier-protein] acetyltransferase
   hexadecanoyl-acp + CoA + H+ <-> Palmitoyl-CoA + ACP  (cytosol)
   Genes: EFA43665.1

5. Malonyl-CoA:[acyl-carrier-protein] S-malonyltransferase, EC 2.3.1.39, 2.3.1.85, 2.3.1.86
   Malonyl-CoA + H+ + ACP <-> CoA + Malonyl-acyl-carrierprotein-  (cytosol)
   Genes: EFA43665.1 or EFA45273.1

6. butyryl-[acyl-carrier protein]:malonyl-[acyl-carrier-protein] C-acyltransferase (decarboxylating), EC 2.3.1.179, 2.3.1.180, 2.3.1.41
   Butyryl-ACP + Malonyl-acyl-carrierprotein- -> 3-Oxohexanoyl-[acp] + CO2 + ACP  (cytosol)
   Genes: EFA45274.1

7. (3R)-3-Hydroxyhexanoyl-[acyl-carrier-protein]:NADP+ oxidoreductase, EC 1.1.1.100, 2.3.1.85, 2.3.1.86
   D-3-Hydroxyhexanoyl-[acp] + NADP <-> NADPH + 3-Oxohexanoyl-[acp]  (cytosol)
   Genes: EFA44941.1

8. acetyl-CoA:[acyl-carrier-protein] S-acetyltransferase, EC 2.3.1.179, 2.3.1.180, 2.3.1.38
   Acetyl-CoA + ACP <-> CoA + Acetyl-ACP  (cytosol)
   Genes: EFA45273.1

9. Acyl-[acyl-carrier-protein]:malonyl-[acyl-carrier-protein] C-acyltransferase (decarboxylating), EC 2.3.1.179, 2.3.1.180, 2.3.1.41
   Acetyl-ACP + Malonyl-acyl-carrierprotein- -> CO2 + Acetoacetyl-ACP + ACP  (cytosol)
   Genes: EFA45274.1

10. (3R)-3-Hydroxybutanoyl-[acyl-carrier protein]:NADP+ oxidoreductase, EC 1.1.1.100, 2.3.1.85, 2.3.1.86
   NADP + (R)-3-Hydroxybutanoyl-[acyl-carrier protein] <-> NADPH + Acetoacetyl-ACP  (cytosol)
   Genes: EFA44941.1

11. hexanoyl-[acyl-carrier protein]:malonyl-[acyl-carrier-protein] C-acyltransferase (decarboxylating), EC 2.3.1.179, 2.3.1.180, 2.3.1.41
   Hexanoyl-ACP + H+ + Malonyl-acyl-carrierprotein- -> 3-oxooctanoyl-acp + CO2 + ACP  (cytosol)
   Genes: EFA45274.1

12. (3R)-3-Hydroxyoctanoyl-[acyl-carrier-protein]:NADP+ oxidoreductase, EC 1.1.1.100, 2.3.1.85, 2.3.1.86
   NADP + (R)-3-Hydroxyoctanoyl-[acyl-carrier protein] <-> NADPH + H+ + 3-oxooctanoyl-acp  (cytosol)
   Genes: EFA44941.1

13. FabH, EC 2.3.1.180
   Acetyl-CoA + Malonyl-acyl-carrierprotein- -> Acetoacetyl-ACP + CoA + CO2  (cytosol)
   Genes: EFA44056.1

14. Decanoyl-[acyl-carrier protein]:malonyl-[acyl-carrier-protein] C-acyltransferase (decarboxylating), EC 2.3.1.179, 2.3.1.180, 2.3.1.41
   Decanoyl-ACP + Malonyl-acyl-carrierprotein- -> 3-oxododecanoyl-acp + CO2 + ACP  (cytosol)
   Genes: EFA45274.1

15. (3R)-3-Hydroxydodecanoyl-[acyl-carrier-protein]:NADP+ oxidoreductase, EC 1.1.1.100, 2.3.1.85, 2.3.1.86
   D-3-Hydroxydodecanoyl-[acp] + NADP <-> NADPH + 3-oxododecanoyl-acp  (cytosol)
   Genes: EFA44941.1

16. dodecanoyl-[acyl-carrier-protein]:malonyl-[acyl-carrier-protein] C-acyltransferase (decarboxylating), EC 2.3.1.179, 2.3.1.180, 2.3.1.41
   Dodecanoyl-ACP + Malonyl-acyl-carrierprotein- -> 3-oxotetradecanoyl-acp + CO2 + ACP  (cytosol)
   Genes: EFA45274.1

17. (3R)-3-Hydroxytetradecanoyl-[acyl-carrier-protein]:NADP+ oxidoreductase, EC 1.1.1.100, 2.3.1.85, 2.3.1.86
   NADP + HMA <-> NADPH + 3-oxotetradecanoyl-acp  (cytosol)
   Genes: EFA44941.1

18. Tetradecanoyl-[acyl-carrier protein]:malonyl-[acyl-carrier-protein] C-acyltransferase (decarboxylating), EC 2.3.1.179, 2.3.1.180, 2.3.1.41
   Myristoyl-ACP + Malonyl-acyl-carrierprotein- -> CO2 + 3-oxohexadecanoyl-acp + ACP  (cytosol)
   Genes: EFA45274.1

19. (3R)-3-Hydroxypalmitoyl-[acyl-carrier-protein]:NADP+ oxidoreductase, EC 1.1.1.100, 2.3.1.85, 2.3.1.86
   R-3-hydroxypalmitoyl-acyl-carrierprotein- + NADP <-> 3-oxohexadecanoyl-acp + NADPH  (cytosol)
   Genes: EFA44941.1

20. Octanoyl-[acyl-carrier protein]:malonyl-[acyl-carrier-protein] C-acyltransferase (decarboxylating), EC 2.3.1.179, 2.3.1.180, 2.3.1.41
   Octanoyl-ACP + Malonyl-acyl-carrierprotein- -> CO2 + 3-oxodecanoyl-acp + ACP  (cytosol)
   Genes: EFA45274.1

21. (3R)-3-Hydroxydecanoyl-[acyl-carrier-protein]:NADP+ oxidoreductase, EC 1.1.1.100, 2.3.1.85, 2.3.1.86
   (R)-3-Hydroxydecanoyl-[acyl-carrier protein] + NADP <-> 3-oxodecanoyl-acp + NADPH + H+  (cytosol)
   Genes: EFA44941.1

22. (3R)-3-Hydroxybutanoyl-[acyl-carrier-protein] hydro-lyase, EC 4.2.1.58
   (R)-3-Hydroxybutanoyl-[acyl-carrier protein] <-> But-2-enoyl-[acyl-carrier protein] + H2O  (cytosol)
   Genes: EFA44662.1

23. Butyryl-[acyl-carrier protein]:malonyl-CoA C-acyltransferase(decarboxylating, oxoacyl- and enoyl-reducing), EC 1.3.1.9, 2.3.1.86
   NADH + 2 H+ + But-2-enoyl-[acyl-carrier protein] -> NAD + Butyryl-ACP  (cytosol)
   Genes: EFA45075.1

24. Decanoyl-[acyl-carrier protein]:malonyl-CoA C-acyltransferase(decarboxylating, oxoacyl- and enoyl-reducing), EC 1.3.1.9, 2.3.1.86
   (2E)-Decenoyl-[acp] + NADH + 2 H+ -> NAD + Decanoyl-ACP  (cytosol)
   Genes: EFA45075.1

25. fatty-acyl-ACP hydrolase, EC 3.1.2.-, 3.1.2.14
   H2O + Decanoyl-ACP -> Decanoate + H+ + ACP  (cytosol)
   Genes: EFA43797.1

26. (3R)-3-Hydroxybutanoyl-[acyl-carrier-protein] hydro-lyase, EC 2.3.1.85, 2.3.1.86, 4.2.1.58
   D-3-Hydroxyhexanoyl-[acp] <-> (2E)-Hexenoyl-[acp] + H2O  (cytosol)
   Genes: EFA44662.1

27. Hexanoyl-[acyl-carrier protein]:malonyl-CoA C-acyltransferase(decarboxylating, oxoacyl- and enoyl-reducing), EC 1.3.1.9, 2.3.1.86
   NADH + H+ + (2E)-Hexenoyl-[acp] -> NAD + Hexanoyl-ACP  (cytosol)
   Genes: EFA45075.1

28. (3R)-3-Hydroxybutanoyl-[acyl-carrier-protein] hydro-lyase, EC 2.3.1.85, 2.3.1.86, 4.2.1.58
   D-3-Hydroxydodecanoyl-[acp] <-> H2O + (2E)-Dodecenoyl-[acp]  (cytosol)
   Genes: EFA44662.1

29. Dodecanoyl-[acyl-carrier protein]:malonyl-CoA C-acyltransferase(decarboxylating, oxoacyl- and enoyl-reducing), EC 1.3.1.9, 2.3.1.86
   (2E)-Dodecenoyl-[acp] + NADH + 2 H+ -> Dodecanoyl-ACP + NAD  (cytosol)
   Genes: EFA45075.1

30. Dodecanoyl-[acyl-carrier-protein] hydrolase, EC 3.1.2.14, 3.1.2.21
   H2O + Dodecanoyl-ACP -> ddca + H+ + ACP  (cytosol)
   Genes: EFA43797.1

31. Acetyl-CoA:carbon-dioxide ligase (ADP-forming), EC 6.4.1.2
   ATP + Acetyl-CoA + H2CO3 -> ADP + Phosphate + H+ + Malonyl-CoA  (cytosol)
   Genes: EFA43936.1 or EFA43445.1

32. Tetradecanoyl-[acyl-carrier protein]:malonyl-CoA C-acyltransferase(decarboxylating, oxoacyl- and enoyl-reducing), EC 1.3.1.9, 2.3.1.86
   (2E)-Tetradecenoyl-[acp] + NADH + 2 H+ -> NAD + Myristoyl-ACP  (cytosol)
   Genes: EFA45075.1

33. (3R)-3-Hydroxypalmitoyl-[acyl-carrier-protein] hydro-lyase, EC 2.3.1.85, 2.3.1.86, 4.2.1.61
   R-3-hydroxypalmitoyl-acyl-carrierprotein- <-> H2O + (2E)-Hexadecenoyl-[acp]  (cytosol)
   Genes: EFA44662.1

34. Hexadecanoyl-[acyl-carrier protein]:malonyl-CoA C-acyltransferase(decarboxylating, oxoacyl- and enoyl-reducing), EC 1.3.1.9, 2.3.1.86
   (2E)-Hexadecenoyl-[acp] + NADH + H+ -> NAD + hexadecanoyl-acp  (cytosol)
   Genes: EFA45075.1

35. Oleoyl-[acyl-carrier-protein] hydrolase, EC 2.3.1.85, 3.1.2.14
   H2O + hexadecanoyl-acp -> Palmitate + ACP  (cytosol)
   Genes: EFA43797.1

36. Palmitate:CoA ligase (AMP-forming), EC 6.2.1.3
   ATP + CoA + Palmitate -> PPi + AMP + H+ + Palmitoyl-CoA  (cytosol)
   Genes: EFA42938.1 or EFA44451.1